blankName (saracardoso/Metabolic_Models): Pyruvate metabolism
Organism: Homo sapiens
33 reactions and 47 genes.

- acetaldehyde + H2O + NAD+ → acetate + 2 H+ + NADH in the cytosol. MAR01568 (EC 1.2.1.4, 1.2.1.5), encoded by ALDH3B1 or ALDH3A1 or ALDH3B2 or ALDH1A3. PMID 11790142, 2060039, 2549038, 4387261, 8155713, 8328987. Closed in the default model.
- malate + NAD+ → CO2 + NADH + pyruvate in the mitochondria. MAR04087 (EC 1.1.1.38, 1.1.1.39), encoded by ME2 or ME3. PMID 15989682, 16171388, 4407365, 4778267, 7757881, 8106447.
- ATP + HCO3- + pyruvate → ADP + H+ + OAA + Pi in the mitochondria. MAR04143 (EC 6.4.1.1), encoded by PC. PMID 12437512, 7918683.
- GTP + OAA → CO2 + GDP + PEP in the mitochondria. MAR04103 (EC 4.1.1.32), encoded by PCK2. PMID 11851336, 14505680, 728402, 8325643, 8645161.
- H+ + NADH + pyruvate ⇌ L-lactate + NAD+ in the mitochondria. MAR04280 (EC 1.1.1.27), encoded by LDHB or LDHA or UEVLD or LDHC or LDHAL6A or LDHAL6B. PMID 12042361, 17045662, 7449128, 9927705, 18253497.
- malate + NADP+ → CO2 + NADPH + pyruvate in the cytosol. MAR04089 (EC 1.1.1.38, 1.1.1.40), encoded by RWDD2A or ME1. PMID 15989682, 16171388, 1935931, 4407365, 4778267, 7757881, 8106447. Closed in the default model.
- D-lactate + NAD+ ⇌ H+ + NADH + pyruvate in the cytosol. MAR08512 (EC 1.1.2.4), encoded by LDHD.
- malate + NADP+ → CO2 + NADPH + pyruvate in the mitochondria. MAR04091 (EC 1.1.1.38, 1.1.1.40), encoded by ME2 or ME3. PMID 15989682, 16171388, 1935931, 4407365, 4778267, 7757881, 8106447.
- acetyl-CoA + H2O → acetate + CoA + H+ in the cytosol. MAR04093 (EC 3.1.2.1), encoded by ACOT12. PMID 11322891, 12545200, 16951743, 34392, 6151837, 7696329. Closed in the default model.
- acetyl-CoA + H2O → acetate + CoA + H+ in the mitochondria. MAR04095 (EC 3.1.2.1), encoded by ACOT12. PMID 11322891, 12545200, 16951743, 34392, 6151837, 7696329. Closed in the default model.
- GTP + OAA → CO2 + GDP + PEP in the cytosol. MAR04101 (EC 4.1.1.32), encoded by PCK1. PMID 11851336, 14505680, 728402, 8325643, 8645161. Closed in the default model.
- CDP + H+ + PEP → CTP + pyruvate in the cytosol. MAR04193 (EC 2.7.1.40), encoded by PKM or PKLR. PMID 1009117, 7154942.
- acetone + H+ + NADPH + O2 → H2O + hydroxyacetone + NADP+ in the cytosol. MAR08498, encoded by CYP2E1. Closed in the default model.
- H+ + hydroxyacetone + NADPH + O2 → 2 H2O + methylglyoxal + NADP+ in the cytosol. MAR08499, encoded by CYP2E1. Closed in the default model.
- GSH + methylglyoxal → (R)-S-lactoylglutathione in the cytosol. MAR03853 (EC 4.4.1.5), encoded by GLO1 or GLOD4.
- (R)-S-lactoylglutathione + H2O → D-lactate + GSH + H+ in the cytosol. MAR03857 (EC 3.1.2.6), encoded by HAGH or HAGHL.
- D-lactate [cytosol] + 2 ferricytochrome C [mitochondria] → 2 ferrocytochrome C [mitochondria] + 2 H+ [cytosol] + pyruvate [cytosol]. MAR03859 (EC 1.1.2.4), encoded by LDHD or CYB5D1. Closed in the default model.
- (R)-S-lactoylglutathione + H+ + NADH ⇌ D-lactaldehyde + GSH + NAD+ in the cytosol. MAR08502 (EC 1.1.1.1), encoded by ADHFE1 or ADH6 or ADH1A or ADH7 or ADH1B or ADH5 or ADH4 or ADH1C.
- D-lactaldehyde + H2O + NAD+ → D-lactate + 2 H+ + NADH in the cytosol. MAR08504 (EC 1.2.1.3), encoded by ALDH3A2 or ALDH2 or ALDH1B1 or ALDH9A1 or ALDH7A1. Closed in the default model.
- D-lactaldehyde + H+ + NADPH → NADP+ + propane-1,2-diol in the cytosol. MAR08509 (EC 1.1.1.21, 1.1.1.2), encoded by AKR7A2 or AKR1B1 or AKR1A1.
- NAD+ + propane-1,2-diol → D-lactaldehyde + H+ + NADH in the cytosol. MAR08507, encoded by ADHFE1 or ADH6 or PTGR3 or ADH1A or ADH7 or ADH1B or ADH5 or ADH4 or ADH1C. Closed in the default model.
- NAD+ + propane-1,2-diol → H+ + lactaldehyde + NADH in the cytosol. MAR08508, encoded by ADHFE1 or ADH6 or PTGR3 or ADH1A or ADH7 or ADH1B or ADH5 or ADH4 or ADH1C. Closed in the default model.
- H+ + lactaldehyde + NADPH → NADP+ + propane-1,2-diol in the cytosol. MAR03855 (EC 1.1.1.21), encoded by AKR1B1 or AKR1B10. Closed in the default model.
- H2O + lactaldehyde + NAD+ → 2 H+ + L-lactate + NADH in the cytosol. MAR08503 (EC 1.2.1.4, 1.2.1.5), encoded by ALDH3B1 or ALDH3A2 or ALDH3A1 or ALDH3B2 or ALDH9A1 or ALDH7A1 or ALDH1A3. Closed in the default model.
- 2 ferricytochrome C [mitochondria] + L-lactate [cytosol] → 2 ferrocytochrome C [mitochondria] + 2 H+ [cytosol] + pyruvate [cytosol]. MAR08514 (EC 1.1.2.4), encoded by LDHD or CYB5D1. Closed in the default model.
- H+ + methylglyoxal + NADH → lactaldehyde + NAD+ in the cytosol. MAR03854 (EC 1.1.1.21), encoded by AKR1B1 or AKR1B10. Closed in the default model.
- H+ + methylglyoxal + NADPH → hydroxyacetone + NADP+ in the cytosol. MAR08497 (EC 1.1.1.21, 1.1.1.2), encoded by AKR7A2 or AKR1B1 or AKR1A1.
- H+ + hydroxyacetone + NADPH → NADP+ + propane-1,2-diol in the cytosol. MAR08500 (EC 1.1.1.21, 1.1.1.2), encoded by AKR7A2 or AKR1B1 or AKR1A1.
- H+ + methylglyoxal + NADPH → D-lactaldehyde + NADP+ in the cytosol. MAR08501 (EC 1.1.1.79, 1.1.1.81), encoded by GRHPR.
- H2O + lactaldehyde + NAD+ → 2 H+ + L-lactate + NADH in the mitochondria. MAR08506 (EC 1.2.1.3), encoded by ALDH3A2 or ALDH2 or ALDH1B1 or ALDH9A1 or ALDH7A1. Closed in the default model.
- (R)-S-lactoylglutathione + H2O → D-lactate + GSH + H+ in the mitochondria. MAR08511 (EC 3.1.2.6), encoded by HAGH or HAGHL.
- DHAP → methylglyoxal + Pi in the cytosol. MAR08516, encoded by AUH.
- GAP → methylglyoxal + Pi in the cytosol. MAR08517 (EC 4.2.3.3), no gene assigned. Closed in the default model.